# Cardiolipin Biosynthesis CL(10:0/10:0/i-22:0/i-22:0) (SMP0175865, PW177557)

Organism: Homo sapiens
Category: Metabolic

## Summary
Cardiolipin (CL) is an important component of the inner mitochondrial membrane where it constitutes about 20% of the total lipid composition. It is essential for the optimal function of numerous enzymes that are involved in mitochondrial energy metabolism (Wikipedia). Cardiolipin biosynthesis occurs mainly in the mitochondria, but there also exists an alternative synthesis route for CDP-diacylglycerol that takes place in the endoplasmic reticulum. This second route may supplement this pathway. All membrane-localized enzymes are coloured dark green in the image. First, dihydroxyacetone phosphate (or glycerone phosphate) from glycolysis is used by the cytosolic enzyme glycerol-3-phosphate dehydrogenase [NAD(+)] to synthesize sn-glycerol 3-phosphate. Second, the mitochondrial outer membrane enzyme glycerol-3-phosphate acyltransferase esterifies an acyl-group to the sn-1 position of sn-glycerol 3-phosphate to form 1-acyl-sn-glycerol 3-phosphate (lysophosphatidic acid or LPA). Third, the enzyme 1-acyl-sn-glycerol-3-phosphate acyltransferase converts LPA into phosphatidic acid (PA or 1,2-diacyl-sn-glycerol 3-phosphate) by esterifying an acyl-group to the sn-2 position of the glycerol backbone. PA is then transferred to the inner mitochondrial membrane to continue cardiolipin synthesis. Fourth, magnesium-dependent phosphatidate cytidylyltransferase catalyzes the conversion of PA into CDP-diacylglycerol. Fifth, CDP-diacylglycerol--glycerol-3-phosphate 3-phosphatidyltransferase synthesizes phosphatidylglycerophosphate (PGP). Sixth, phosphatidylglycerophosphatase and protein-tyrosine phosphatase dephosphorylates PGP to form phosphatidylglycerol (PG). Last, cardiolipin synthase catalyzes the synthesis of cardiolipin by transferring a phosphatidyl group from a second CDP-diacylglycerol to PG. It requires a divalent metal cation cofactor.

## Proteins
Glycerol-3-phosphate dehydrogenase [NAD(+)], cytoplasmic (GPD1, P21695); 1-Acyl-sn-glycerol-3-phosphate acyltransferase epsilon (AGPAT5, Q9NUQ2); Phosphatidate cytidylyltransferase 2 (CDS2, O95674); CDP-diacylglycerol--glycerol-3-phosphate 3-phosphatidyltransferase, mitochondrial (PGS1, Q32NB8); Phosphatidylglycerophosphatase and protein-tyrosine phosphatase 1 (PTPMT1, Q8WUK0); Cardiolipin synthase (CRLS1, Q9UJA2); Glycerol-3-phosphate acyltransferase

## Genes in the diagram
GPAM

## Metabolites
CDP-DG(10:0/10:0); CDP-DG(i-22:0/i-22:0); Coenzyme A; Cytidine monophosphate; Cytidine triphosphate; Decanoyl-CoA; Dihydroxyacetone phosphate; Glycerol 3-phosphate; Hydrogen Ion; LysoPA(10:0/0:0); NAD; NADH; PA(10:0/10:0); PG(16:0/16:0); PGP(10:0/10:0); Phosphate; Pyrophosphate; Water

## Reactions among these elements
1. Dihydroxyacetone phosphate + NADH => Glycerol 3-phosphate + NAD; enzyme: Glycerol-3-phosphate dehydrogenase [NAD(+)], cytoplasmic (GPD1)
2. Decanoyl-CoA + Glycerol 3-phosphate => Coenzyme A + LysoPA(10:0/0:0); enzyme: Glycerol-3-phosphate acyltransferase (GPAM), glycerol-3-phosphate acyltransferase
3. LysoPA(10:0/0:0) + Decanoyl-CoA => Coenzyme A + PA(10:0/10:0); enzyme: 1-Acyl-sn-glycerol-3-phosphate acyltransferase epsilon

## References
PMID 16678169, PMID 21173190, PMID 22409430, PMID 18238778, PMID 16460752, PMID 24549054, PMID 7772607, PMID 14702039, PMID 17974005